KBase model GCF_000830885.1: Streptomycin biosynthesis
Organism: Dehalococcoides mccartyi CG5
4 reactions and 1 gene.
The model file names no subsystems; reactions are grouped by the subsystem or pathway that their identifiers have in BiGG, VMH, KEGG or MetaCyc, so a group may be only a fragment of its pathway.

1. dTTP:alpha-D-glucose-1-phosphate thymidylyltransferase (rxn01675_c0), EC 2.7.7.24
   Glucose-1-phosphate + TTP ⇌ PPi + dTDPglucose  (cytosol)
   Genes: X794_RS01995

2. dTDPglucose 4,6-hydro-lyase (rxn01997_c0), EC 4.2.1.46
   dTDPglucose → H2O + dTDP-4-oxo-6-deoxy-D-glucose  (cytosol)

3. dTDP-4-dehydro-6-deoxy-D-glucose 3,5-epimerase (rxn02000_c0), EC 5.1.3.13
   dTDP-4-oxo-6-deoxy-D-glucose → dTDP-4-oxo-L-rhamnose  (cytosol)

4. dTDP-6-deoxy-L-mannose:NADP+ 4-oxidoreductase (rxn02003_c0), EC 1.1.1.133
   NADPH + H+ + dTDP-4-oxo-L-rhamnose → NADP + dTDP-rhamnose  (cytosol)